One subsystem of ecoli_but (nlarusstone/cf_fba), a genome-scale metabolic model of Escherichia coli str. K-12 substr. MG1655: 25 reactions and 22 genes.
The model file names no subsystems; reactions are grouped by the subsystem or pathway that their identifiers have in BiGG, VMH, KEGG or MetaCyc, so a group may be only a fragment of its pathway.

1. phosphoribosylaminoimidazole carboxylase (mutase rxn), EC 5.4.99.18
   5-amino-1-(5-phospho-D-ribosyl)imidazole-4-carboxylate <-> 5-phosphoribosyl-5-carboxyaminoimidazole  (cytoplasm)
   Genes: purE [b0523]

2. aspartate carbamoyltransferase, EC 2.1.3.2
   L-Aspartate + Carbamoyl phosphate -> N-Carbamoyl-L-aspartate + H+ + Phosphate  (cytoplasm)
   Genes: (pyrI [b4244] and pyrB [b4245]) or pyrB [b4245]

3. dihydroorotase, EC 3.5.2.3
   (S)-Dihydroorotate + H2O <-> N-Carbamoyl-L-aspartate + H+  (cytoplasm)
   Genes: pyrC [b1062]

4. CTP synthase (glutamine), EC 6.3.4.2
   ATP + L-Glutamine + H2O + UTP -> ADP + CTP + L-Glutamate + 2 H+ + Phosphate  (cytoplasm)
   Genes: pyrG [b2780]

5. dihydoorotic acid dehydrogenase (quinone8)
   (S)-Dihydroorotate + Ubiquinone-8 -> Orotate + Ubiquinol-8  (cytoplasm)
   Genes: pyrD [b0945]

6. orotate phosphoribosyltransferase, EC 2.4.2.10
   Orotidine 5'-phosphate + Diphosphate <-> Orotate + 5-Phospho-alpha-D-ribose 1-diphosphate  (cytoplasm)
   Genes: pyrE [b3642]

7. glutamine phosphoribosyldiphosphate amidotransferase, EC 2.4.2.14
   L-Glutamine + H2O + 5-Phospho-alpha-D-ribose 1-diphosphate -> L-Glutamate + Diphosphate + 5-Phospho-beta-D-ribosylamine  (cytoplasm)
   Genes: purF [b2312]

8. phosphoribosylglycinamide synthase, EC 6.3.4.13
   ATP + Glycine + 5-Phospho-beta-D-ribosylamine <-> ADP + N1-(5-Phospho-D-ribosyl)glycinamide + H+ + Phosphate  (cytoplasm)
   Genes: purD [b4005]

9. phosphoribosylglycinamide formyltransferase, EC 2.1.2.2
   10-Formyltetrahydrofolate + N1-(5-Phospho-D-ribosyl)glycinamide <-> N2-Formyl-N1-(5-phospho-D-ribosyl)glycinamide + H+ + 5,6,7,8-Tetrahydrofolate  (cytoplasm)
   Genes: purN [b2500]

10. phosphoribosylformylglycinamidine synthase, EC 6.3.5.3
   ATP + N2-Formyl-N1-(5-phospho-D-ribosyl)glycinamide + L-Glutamine + H2O -> ADP + 2-(Formamido)-N1-(5-phospho-D-ribosyl)acetamidine + L-Glutamate + H+ + Phosphate  (cytoplasm)
   Genes: purL [b2557]

11. phosphoribosylaminoimidazole synthase, EC 6.3.3.1
   ATP + 2-(Formamido)-N1-(5-phospho-D-ribosyl)acetamidine -> ADP + 5-amino-1-(5-phospho-D-ribosyl)imidazole + 2 H+ + Phosphate  (cytoplasm)
   Genes: purM [b2499]

12. phosphoribosylaminoimidazole carboxylase, EC 6.3.4.18
   5-amino-1-(5-phospho-D-ribosyl)imidazole + ATP + Bicarbonate -> 5-phosphoribosyl-5-carboxyaminoimidazole + ADP + H+ + Phosphate  (cytoplasm)
   Genes: purK [b0522]

13. phosphoribosylaminoimidazolecarboxamide formyltransferase, EC 2.1.2.3
   10-Formyltetrahydrofolate + 5-Amino-1-(5-Phospho-D-ribosyl)imidazole-4-carboxamide <-> 5-Formamido-1-(5-phospho-D-ribosyl)imidazole-4-carboxamide + 5,6,7,8-Tetrahydrofolate  (cytoplasm)
   Genes: purH [b4006]

14. IMP cyclohydrolase, EC 2.1.2.3, 3.5.4.10
   H2O + IMP <-> 5-Formamido-1-(5-phospho-D-ribosyl)imidazole-4-carboxamide  (cytoplasm)
   Genes: purH [b4006]

15. GAR transformylase-T, EC 2.1.2, 2.1.2.-
   ATP + Formate + N1-(5-Phospho-D-ribosyl)glycinamide -> ADP + N2-Formyl-N1-(5-phospho-D-ribosyl)glycinamide + H+ + Phosphate  (cytoplasm)
   Genes: purT [b1849]

16. dihydroorotic acid (menaquinone-8)
   (S)-Dihydroorotate + Menaquinone 8 -> Menaquinol 8 + Orotate  (cytoplasm)
   Genes: pyrD [b0945]

17. orotidine-5'-phosphate decarboxylase, EC 4.1.1.23
   H+ + Orotidine 5'-phosphate -> CO2 + UMP  (cytoplasm)
   Genes: pyrF [b1281]

18. phosphoribosylaminoimidazolesuccinocarboxamide synthase, EC 6.3.2.6
   5-amino-1-(5-phospho-D-ribosyl)imidazole-4-carboxylate + L-Aspartate + ATP -> (S)-2-[5-Amino-1-(5-phospho-D-ribosyl)imidazole-4-carboxamido]succinate + ADP + H+ + Phosphate  (cytoplasm)
   Genes: purC [b2476]

19. adenylosuccinate lyase, EC 4.3.2.2
   (S)-2-[5-Amino-1-(5-phospho-D-ribosyl)imidazole-4-carboxamido]succinate <-> 5-Amino-1-(5-Phospho-D-ribosyl)imidazole-4-carboxamide + Fumarate  (cytoplasm)
   Genes: purB [b1131]

20. adenylsuccinate lyase, EC 4.3.2.2
   N6-(1,2-Dicarboxyethyl)-AMP <-> AMP + Fumarate  (cytoplasm)
   Genes: purB [b1131]

21. Fumarate dependent DHORD, EC 1.3.98.1
   (S)-Dihydroorotate + Fumarate -> Orotate + Succinate  (cytoplasm)

22. adenylosuccinate synthase, EC 6.3.4.4
   L-Aspartate + GTP + IMP -> N6-(1,2-Dicarboxyethyl)-AMP + GDP + 2 H+ + Phosphate  (cytoplasm)
   Genes: purA [b4177]

23. GMP reductase, EC 1.7.1.7
   GMP + 2 H+ + Nicotinamide adenine dinucleotide phosphate - reduced -> IMP + Nicotinamide adenine dinucleotide phosphate + Ammonium  (cytoplasm)
   Genes: guaC [b0104]

24. IMP dehydrogenase, EC 1.1.1.205
   H2O + IMP + Nicotinamide adenine dinucleotide -> H+ + Nicotinamide adenine dinucleotide - reduced + Xanthosine 5'-phosphate  (cytoplasm)
   Genes: guaB [b2508]

25. GMP synthase, EC 6.3.5.2
   ATP + L-Glutamine + H2O + Xanthosine 5'-phosphate -> AMP + L-Glutamate + GMP + 2 H+ + Diphosphate  (cytoplasm)
   Genes: guaA [b2507]

Genes: purB, purA, purH, purK, purE, pyrI, pyrB, pyrG, pyrD, pyrC, purN, purT, purF, guaC, guaA, guaB, pyrF, pyrE, purD, purM, purC, purL

Subsystem: Purine and Pyrimidine Biosynthesis